Glutamate metabolism in Streptococcus pneumoniae GA41277
Subsystem of AGORA2 Streptococcus pneumoniae GA41277, a genome-scale metabolic model of Streptococcus pneumoniae GA41277, version 2.01. It holds 6 reactions and 5 genes.

reaction | equation | compartment | EC | gene rule | PMID
glutamate racemase | D-Glutamate <=> L-glutamate | cytosol | 5.1.1.3 | 760808.3.1899.peg | -
L-Alanine Transaminase | 2-Oxoglutarate + L-alanine <=> L-glutamate + Pyruvate | cytosol | 2.6.1.2 | 760808.3.2014.peg | -
Glutamine Synthetase | ATP + L-glutamate + Ammonium => ADP + L-glutamine + H+ + phosphate | cytosol | 6.3.1.2 | 760808.3.481_18.peg | -
L-Glutamate:NADP+ oxidoreductase (transaminating) | 2 L-glutamate + NADP+ <=> 2-Oxoglutarate + L-glutamine + H+ + NADPH | cytosol | 1.4.1.13 | unknown gene and SPAR67_RS10760 | -
glutamate dehydrogenase (NADP) | L-glutamate + H2O + NADP+ <=> 2-Oxoglutarate + H+ + NADPH + Ammonium | cytosol | 1.4.1.4 | 760808.3.1272_8.peg | -
1-pyrroline-5-carboxylate dehydrogenase | 1-Pyrroline-5-carboxylate + 2 H2O + NAD+ => L-glutamate + H+ + NADH | cytosol | 1.5.1.12 | - | -

Genes: 760808.3.2014.peg, 760808.3.481_18.peg, 760808.3.1272_8.peg, SPAR67_RS10760, 760808.3.1899.peg